One subsystem of AGORA2 Streptococcus agalactiae MRI Z1 219, a genome-scale metabolic model of Streptococcus agalactiae MRI Z1 219, version 2.01: 174 reactions and 4 genes.

1. 1-hydroxy S-ibuprofen beta-glucuronidase
   1-hydroxy S-ibuprofen-glucuronide + H2O → 1-hydroxy S-ibuprofen + D-glucuronate + H+  (cytosol)
   Genes: 1154882.3.619_56.peg

2. 1-OH-midazolam-glucuronide beta-glucuronidase
   1-OH-midazolam-glucuronide + H2O → 1-OH-midazolam + D-glucuronate  (cytosol)
   Genes: 1154882.3.619_56.peg

3. 2-hydroxy-atorvastatin-acyl-glucuronide beta-glucuronidase
   2-hydroxy-atorvastatin-acyl-glucuronide + H2O → 2-hydroxy-atorvastatin-acid / ortho-hydroxy-atorvastatin acid + D-glucuronate + H+  (cytosol)
   Genes: 1154882.3.619_56.peg

4. 2-hydroxy-atorvastatin-lactone-glucuronide beta-glucuronidase
   2-hydroxy-atorvastatin-lactone-glucuronide + H2O → 2-hydroxy-atorvastatin-lactone / ortho-hydroxy-atorvastatin lactone + D-glucuronate  (cytosol)
   Genes: 1154882.3.619_56.peg

5. 2-hydroxy-S-ibuprofen beta-glucuronidase
   2-hydroxy S-ibuprofen-glucuronide + H2O → 2-hydroxy-S-ibuprofen + D-glucuronate + H+  (cytosol)
   Genes: 1154882.3.619_56.peg

6. 2-Hydroxy Carbamazepine Glucuronide beta-glucuronidase
   2-Hydroxy Carbamazepine Glucuronide + H2O → 2-Hydroxycarbamazepine + D-glucuronate  (cytosol)
   Genes: 1154882.3.619_56.peg

7. 2-Hydroxymetronidazole Glucuronide beta-glucuronidase
   2-Hydroxymetronidazole Glucuronide + H2O → 2-Hydroxymetronidazole + D-glucuronate  (cytosol)
   Genes: 1154882.3.619_56.peg

8. 3-hydroxy S-ibuprofen beta-glucuronidase
   3-hydroxy S-ibuprofen-glucuronide + H2O → 3-hydroxy S-ibuprofen + D-glucuronate + H+  (cytosol)
   Genes: 1154882.3.619_56.peg

9. 3-Hydroxy Carbamazepine Glucuronide beta-glucuronidase
   3-Hydroxy Carbamazepine Glucuronide + H2O → 3-Hydroxycarbamazepine + D-glucuronate  (cytosol)
   Genes: 1154882.3.619_56.peg

10. 3-Hydroxydesloratadine Glucuronide beta-glucuronidase
   3-Hydroxydesloratadine Glucuronide + H2O → 3-Hydroxydesloratadine + D-glucuronate  (cytosol)
   Genes: 1154882.3.619_56.peg

11. 3-Hydroxy N-Desethylamiodarone Glucuronide (3-Hydroxy_MDEA_Glc) (M15) beta-glucuronidase
   3-Hydroxy N-Desethylamiodarone Glucuronide (3-Hydroxy_MDEA_Glc) (M15) + H2O → 3-Hydroxy N-Desethylamiodarone (3-Hydroxy_MDEA) (M8) + D-glucuronate  (cytosol)
   Genes: 1154882.3.619_56.peg

12. 3-Hydroxymorphinan O-Glucuronide beta-glucuronidase
   3-Hydroxymorphinan O-Glucuronide + H2O → 3-Hydroxymorphinan + D-glucuronate  (cytosol)
   Genes: 1154882.3.619_56.peg

13. 4-Dehydroxytempol 1-O-Glucuronide beta-glucuronidase
   4-Dehydroxytempol 1-O-Glucuronide + H2O → 4-Dehydroxytempol + D-glucuronate + H+  (cytosol)
   Genes: 1154882.3.619_56.peg

14. 4-OH-midazolam-glucuronide beta-glucuronidase
   4-OH-midazolam-glucuronide + H2O → 4-OH-midazolam + D-glucuronate  (cytosol)
   Genes: 1154882.3.619_56.peg

15. 4-Hydroxydiclofenac Glucuronide beta-glucuronidase
   4-Hydroxydiclofenac Glucuronide + H2O → 4-Hydroxydiclofenac + D-glucuronate + H+  (cytosol)
   Genes: 1154882.3.619_56.peg

16. 4-Hydroxybenzyl Ketoprofen Glucuronide beta-glucuronidase
   4-Hydroxybenzyl Ketoprofen Glucuronide + H2O → 4-Hydroxybenzyl Ketoprofen + D-glucuronate + H+  (cytosol)
   Genes: 1154882.3.619_56.peg

17. 4-Hydroxy Levamisole Glucuronide beta-glucuronidase
   4-Hydroxy Levamisole Glucuronide + H2O → 4-Hydroxy Levamisole (M1) + D-glucuronate  (cytosol)
   Genes: 1154882.3.619_56.peg

18. 4-Hydroxymethamphetamine Glucuronide beta-glucuronidase
   4-Hydroxymethamphetamine Glucuronide + H2O → 4-Hydroxymethamphetamine + D-glucuronate + H+  (cytosol)
   Genes: 1154882.3.619_56.peg

19. 4-Hydroxypropranolol Glucuronide beta-glucuronidase
   4-Hydroxypropranolol Glucuronide + H2O → 4-Hydroxypropanolol + D-glucuronate  (cytosol)
   Genes: 1154882.3.619_56.peg

20. 4-Hydroxy Triazolam Glucuronide beta-glucuronidase
   4-Hydroxy Triazolam Glucuronide + H2O → 4-Hydroxytriazolam + D-glucuronate  (cytosol)
   Genes: 1154882.3.619_56.peg

21. 4-Hydroxyvoriconazole Glucuronide beta-glucuronidase
   4-Hydroxyvoriconazole Glucuronide + H2O → 4-Hydroxyvoriconazole + D-glucuronate + H+  (cytosol)
   Genes: 1154882.3.619_56.peg

22. 5-hydroxy-fluvastatin-glucuronide beta-glucuronidase
   5-hydroxy-fluvastatin-glucuronide + H2O → 5-hydroxy-fluvastatin + D-glucuronate  (cytosol)
   Genes: 1154882.3.619_56.peg

23. 5-Hydroxy-Sulfapyridine-O-Glucuronide beta-glucuronidase
   5-Hydroxy-Sulfapyridine-O-Glucuronide + H2O → 5-Hydroxy-Sulfapyridine + D-glucuronate + H+  (cytosol)
   Genes: 1154882.3.619_56.peg

24. 6-beta-OH-gliclazide-glucuronide beta-glucuronidase
   6-beta-OH-gliclazide-glucuronide + H2O → 6-beta-OH-gliclazide + D-glucuronate  (cytosol)
   Genes: 1154882.3.619_56.peg

25. 6-hydroxy-fluvastatin-glucuronide beta-glucuronidase
   6-hydroxy-fluvastatin-glucuronide + H2O → 6-hydroxy-fluvastatin + D-glucuronate  (cytosol)
   Genes: 1154882.3.619_56.peg

26. 7-beta-OH-gliclazide beta-glucuronidase
   7-beta-OH-gliclazide-glucuronide + H2O → 7-beta-OH-gliclazide + D-glucuronate  (cytosol)
   Genes: 1154882.3.619_56.peg

27. 7-hydroxy-Efavirenz Glucuronide beta-glucuronidase
   7-hydroxy-Efavirenz Glucuronide + H2O → 7-hydroxy-Efavirenz + D-glucuronate + H+  (cytosol)
   Genes: 1154882.3.619_56.peg

28. 8 14-Dihydroxyefavirenz Glucuronide beta-glucuronidase
   8,14-Dihydroxyefavirenz Glucuronide + H2O → 8,14-Dihydroxyefavirenz + D-glucuronate + H+  (cytosol)
   Genes: 1154882.3.619_56.peg

29. 8-hydroxy-Efavirenz Glucuronide beta-glucuronidase
   8-hydroxy-Efavirenz Glucuronide + H2O → 8-hydroxy-Efavirenz + D-glucuronate + H+  (cytosol)
   Genes: 1154882.3.619_56.peg

30. Acetaminophen glucuronide beta-glucuronidase
   Acetaminophen glucuronide + H2O → acetaminophen/ paracetamol + D-glucuronate  (cytosol)
   Genes: 1154882.3.619_56.peg

31. Acetaminophen Glucuronide beta-glucuronidase
   Acetaminophen Glucuronide + H2O → acetaminophen/ paracetamol + D-glucuronate  (cytosol)
   Genes: 1154882.3.619_56.peg

32. Acetyl 4-Aminobenzoylglycine Glucuronide beta-glucuronidase
   Acetyl 4-Aminobenzoylglycine Glucuronide + H2O → Acetyl 4-Aminobenzoylglycine + D-glucuronate  (cytosol)
   Genes: 1154882.3.619_56.peg

33. 4-Hydroxyalprazolam Glucuronide beta-glucuronidase
   4-Hydroxyalprazolam Glucuronide + H2O → 4-Hydroxyalprazolam + D-glucuronate  (cytosol)
   Genes: 1154882.3.619_56.peg

34. Alpha-Hydroxyalprazolam Glucuronide beta-glucuronidase
   Alpha-Hydroxyalprazolam Glucuronide + H2O → Alpha-Hydroxyalprazolam + D-glucuronate  (cytosol)
   Genes: 1154882.3.619_56.peg

35. Desmethylalfentanil Glucuronide (AM14 Glucuronide) beta-glucuronidase
   Desmethylalfentanil Glucuronide (AM14 Glucuronide) + H2O → Desmethylalfentanil (AM14) + D-glucuronate + H+  (cytosol)
   Genes: 1154882.3.619_56.peg

36. AM1c-glucuronide (cyclosporine) beta-glucuronidase
   AM1c-glucuronide (cyclosporine) + H2O → AM1c (cyclosporine) + D-glucuronate  (cytosol)
   Genes: 1154882.3.619_56.peg

37. N-(4-Hydroxyphenyl)Propanamide Glucuronide (AM5 Glucuronide) beta-glucuronidase
   N-(4-Hydroxyphenyl)Propanamide Glucuronide (AM5 Glucuronide) + H2O → N-(4-Hydroxyphenyl)Propanamide (AM5) + D-glucuronate + H+  (cytosol)
   Genes: 1154882.3.619_56.peg

38. Desmethylnoralfentanil Glucuronide (AM6 Glucuronide) beta-glucuronidase
   Desmethylnoralfentanil Glucuronide (AM6 Glucuronide) + H2O → Desmethylnoralfentanil (AM6) + D-glucuronate + H+  (cytosol)
   Genes: 1154882.3.619_56.peg

39. Carboxylamiodarone Glucuronide (M19) beta-glucuronidase
   Carboxylamiodarone Glucuronide (M19) + H2O → Carboxylamiodarone (M12) + D-glucuronate + H+  (cytosol)
   Genes: 1154882.3.619_56.peg

40. Amiodarone Glucuronide (M16) beta-glucuronidase
   Amiodarone Glucuronide (M16) + H2O → Amiodarone + D-glucuronate + H+  (cytosol)
   Genes: 1154882.3.619_56.peg

41. Amantadine M6 Glucuronide beta-glucuronidase
   Amantadine M6 Glucuronide + H2O → Oxidation Product Of M3 M6 + D-glucuronate  (cytosol)
   Genes: 1154882.3.619_56.peg

42. 4-Aminobenzoylglycine Glucuronide beta-glucuronidase
   4-Aminobenzoylglycine Glucuronide + H2O → 4-Aminobenzoylglycine + D-glucuronate  (cytosol)
   Genes: 1154882.3.619_56.peg

43. atorvastatin-acyl-glucuronide / G2 beta-glucuronidase
   atorvastatin-acyl-glucuronide / G2 → atorvastatin-lactone + D-glucuronate  (cytosol)
   Genes: 1154882.3.619_56.peg

44. atorvastatin-ether-glucuronide -G1 beta-glucuronidase
   atorvastatin-ether-glucuronide -G1 + 2 H2O → atorvastatin-acid + 2 D-glucuronate  (cytosol)
   Genes: 1154882.3.619_56.peg

45. atorvastatin-lactone-ether-glucuronide / G3 beta-glucuronidase
   atorvastatin-lactone-ether-glucuronide / G3 + H2O → atorvastatin-lactone + D-glucuronate  (cytosol)
   Genes: 1154882.3.619_56.peg

46. Bis-(P-Hydroxy-Phenyl)-Pyridyl-2-Methane Glucuronide beta-glucuronidase
   Bis-(P-Hydroxy-Phenyl)-Pyridyl-2-Methane Glucuronide + H2O → (Bis-(P-Hydroxyphenyl)-Pyridyl-2-Methane + D-glucuronate + H+  (cytosol)
   Genes: 1154882.3.619_56.peg

47. BILR M10 beta-glucuronidase
   BILR M10 + H2O → BILR 355 + D-glucuronate + H+  (cytosol)
   Genes: 1154882.3.619_56.peg

48. BILR M12 beta-glucuronidase
   BILR M12 + H2O → BILR M7 + D-glucuronate + H+  (cytosol)
   Genes: 1154882.3.619_56.peg

49. BILR M15 beta-glucuronidase
   BILR M15 + H2O → BILR M14 + D-glucuronate + H+  (cytosol)
   Genes: 1154882.3.619_56.peg

50. BILR M16 beta-glucuronidase
   BILR M16 + H2O → BILR 355 + D-glucuronate + H+  (cytosol)
   Genes: 1154882.3.619_56.peg

51. Bosentan Glucuronide beta-glucuronidase
   Bosentan Glucuronide + H2O → Bosentan + D-glucuronate + H+  (cytosol)
   Genes: 1154882.3.619_56.peg

52. Benzoic Acid Glucuronide beta-glucuronidase
   Benzoic Acid Glucuronide + H2O → benzoate + D-glucuronate + H+  (cytosol)
   Genes: 1154882.3.619_56.peg

53. S-carboxy ibuprofen beta-glucuronidase
   S-carboxy ibuprofen glucuronide + H2O → S-carboxy ibuprofen + D-glucuronate + H+  (cytosol)
   Genes: 1154882.3.619_56.peg

54. Carbamazepine Glucuronide beta-glucuronidase
   Carbamazepine Glucuronide + H2O → Carbamazepine + D-glucuronate  (cytosol)
   Genes: 1154882.3.619_56.peg

55. CD6168 Glucuronide beta-glucuronidase
   CD6168 Glucuronide + H2O → CD6168 + D-glucuronate + 2 H+  (cytosol)
   Genes: 1154882.3.619_56.peg

56. Chloramphenicol 3-Glucuronide beta-glucuronidase
   Chloramphenicol 3-Glucuronide + H2O → Chloramphenicol + D-glucuronate  (cytosol)
   Genes: 1154882.3.619_56.peg

57. Chloramphenicol Microbiota nitroreduction
   Chloramphenicol + H+ + NADPH ⇌ H2O + NADP+ + Nitrosochloramphenicol  (cytosol)
   Genes: 1154882.3.1801.peg or 1154882.3.1802.peg

58. Carboxycelecoxib Glucuronide beta-glucuronidase
   Carboxycelecoxib Glucuronide + H2O → Carboxycelecoxib + D-glucuronate + H+  (cytosol)
   Genes: 1154882.3.619_56.peg

59. Celecoxib Glucuronide beta-glucuronidase
   Celecoxib Glucuronide + H2O → Celecoxib + D-glucuronate  (cytosol)
   Genes: 1154882.3.619_56.peg

60. Clopidogrel Acyl-Beta-D-Glucuronide beta-glucuronidase
   Clopidogrel Acyl-Beta-D-Glucuronide + H2O → Clopidogrel Carboxylic Acid + D-glucuronate  (cytosol)
   Genes: 1154882.3.619_56.peg

61. cerivastatin-M1-glucuronide beta-glucuronidase
   cerivastatin-M1-glucuronide + H2O → cerivastatin-M1 + D-glucuronate  (cytosol)
   Genes: 1154882.3.619_56.peg

62. cerivastatin-M23-glucuronide beta-glucuronidase
   cerivastatin-M23-glucuronide + H2O → cerivastatin-M23 + D-glucuronate  (cytosol)
   Genes: 1154882.3.619_56.peg

63. Clonazepam Microbiota nitroreduction
   Clonazepam + 3 H+ + 3 NADPH ⇌ 7-Aminoclonazepam + 2 H2O + 3 NADP+  (cytosol)
   Genes: 1154882.3.1801.peg or 1154882.3.1802.peg

64. Deaminated Amiodarone Glucuronide (M14) beta-glucuronidase
   Deaminated Amiodarone Glucuronide (M14) + H2O → Deaminated Amiodarone (M5) + D-glucuronate  (cytosol)
   Genes: 1154882.3.619_56.peg

65. Diclofenac Acyl Glucuronide beta-glucuronidase
   Diclofenac Acyl Glucuronide + H2O → Diclofenac + D-glucuronate + H+  (cytosol)
   Genes: 1154882.3.619_56.peg

66. Di-N-Desethylamiodarone Glucuronide Conjugate (DDEA_Glc) beta-glucuronidase
   Di-N-Desethylamiodarone Glucuronide Conjugate (DDEA_Glc) + H2O → Di-N-Desethylamiodarone (DDEA) + D-glucuronate  (cytosol)
   Genes: 1154882.3.619_56.peg

67. Desmethylastemozole Glucuronide beta-glucuronidase
   Desmethylastemozole Glucuronide + H2O → Desmethylastemizole + D-glucuronate  (cytosol)
   Genes: 1154882.3.619_56.peg

68. Cytidine Deaminase (Gemcitabine)
   Gemcitabine + H2O + H+ → 2,2-Difluorodeoxyuridine + Ammonium  (cytosol)
   Genes: 1154882.3.1680.peg

69. Digoxin 16-Glucuronide beta-glucuronidase
   Digoxin 16-Glucuronide + H2O → Digoxin + D-glucuronate + H+  (cytosol)
   Genes: 1154882.3.619_56.peg

70. Deleobuvir Glucuronide beta-glucuronidase
   Deleobuvir Glucuronide + H2O → Deleobuvir + D-glucuronate + 2 H+  (cytosol)
   Genes: 1154882.3.619_56.peg

71. Donepezil Metabolite M11 beta-glucuronidase
   Donepezil Metabolite M11 + H2O → 6-O-Desmethyldonepezil + D-glucuronate  (cytosol)
   Genes: 1154882.3.619_56.peg

72. Donepezil Metabolite M12 beta-glucuronidase
   Donepezil Metabolite M12 + H2O → 5-O-Desmethyl Donepezil + D-glucuronate  (cytosol)
   Genes: 1154882.3.619_56.peg

73. Donepezil Metabolite M13 beta-glucuronidase
   Donepezil Metabolite M13 + H2O → Donepezil Metabolite M9 + D-glucuronate  (cytosol)
   Genes: 1154882.3.619_56.peg

74. Donepezil Metabolite M14 beta-glucuronidase
   Donepezil Metabolite M14 + H2O → Donepezil Metabolite M9 + D-glucuronate  (cytosol)
   Genes: 1154882.3.619_56.peg

75. Etravarine Dihydroxylated Glucuronide beta-glucuronidase
   Etravarine Dihydroxylated Glucuronide + H2O → Etravarine Dihydroxylated (M4, M5, M6) + D-glucuronate + H+  (cytosol)
   Genes: 1154882.3.619_56.peg

76. Dihydroxyvoriconazole Glucuronide beta-glucuronidase
   Dihydroxyvoriconazole Glucuronide + H2O → Dihydroxyvoriconazole + D-glucuronate + H+  (cytosol)
   Genes: 1154882.3.619_56.peg

77. Dextrorphan O-Glucuronide beta-glucuronidase
   Dextrorphan O-Glucuronide + H2O → Dextrorphan + D-glucuronate + H+  (cytosol)
   Genes: 1154882.3.619_56.peg

78. Efavirenz Glucuronide beta-glucuronidase
   Efavirenz Glucuronide + H2O → Efavirenz + D-glucuronate + H+  (cytosol)
   Genes: 1154882.3.619_56.peg

79. Eltrombopag Glucuronide (M2) beta-glucuronidase
   Eltrombopag Glucuronide (M2) + H2O → Eltrombopag + D-glucuronate + H+  (cytosol)
   Genes: 1154882.3.619_56.peg

80. Eltrombopag M4 (Glucuronide Conjugate) beta-glucuronidase
   Eltrombopag M4 (Glucuronide Conjugate) + H2O → D-glucuronate + H+ + Sb_Y (Intermediate Of M4)  (cytosol)
   Genes: 1154882.3.619_56.peg

81. Estradiol-17-glucuronide beta-glucuronidase
   17beta-estradiol 3-glucosiduronic acid + H2O → Estradiol c + D-glucuronate + H+  (cytosol)
   Genes: 1154882.3.619_56.peg

82. Estriol-16-glucuronide beta-glucuronidase
   16-Glucuronide-estriol + H2O → Estriol c + D-glucuronate + H+  (cytosol)
   Genes: 1154882.3.619_56.peg

83. Estrone-3-glucuronide beta-glucuronidase
   estrone 3-glucosiduronic acid + H2O → Estrone cytosol + D-glucuronate + H+  (cytosol)
   Genes: 1154882.3.619_56.peg

84. Ezetimibe Glucuronide beta-glucuronidase
   Ezetimibe Glucuronide + H2O → Ezetimibe + D-glucuronate  (cytosol)
   Genes: 1154882.3.619_56.peg

85. fluvstatin-glucuronide beta-glucuronidase
   fluvstatin-glucuronide + H2O → fluvastatin + D-glucuronate  (cytosol)
   Genes: 1154882.3.619_56.peg

86. des-isopropyl-dihydro-fluvastatin-tetranor-glucuronide beta-glucuronidase
   des-isopropyl-dihydro-fluvastatin-tetranor-glucuronide + H2O → des-isopropyl-dihydro-fluvastatin-tetranor + D-glucuronate  (cytosol)
   Genes: 1154882.3.619_56.peg

87. Galantamine Glucuronide beta-glucuronidase
   Galantamine Glucuronide + H2O → D-glucuronate + Galantamine  (cytosol)
   Genes: 1154882.3.619_56.peg

88. Gemfibrozil 1-O-Beta-Glucuronide beta-glucuronidase
   Gemfibrozil 1-O-Beta-Glucuronide + H2O → D-glucuronate + Gemfibrozil + H+  (cytosol)
   Genes: 1154882.3.619_56.peg

89. M3 Glucuronide beta-glucuronidase
   M3 Glucuronide + H2O → D-glucuronate + Gemfibrozil M3 (Benzoic Acid Metabolite) + H+  (cytosol)
   Genes: 1154882.3.619_56.peg

90. M2 Glucuronide beta-glucuronidase
   M2 Glucuronide + H2O → D-glucuronate + Gemfibrozil M2 (Benzyl Alcohol Metabolite) + H+  (cytosol)
   Genes: 1154882.3.619_56.peg

91. M1 Glucuronide beta-glucuronidase
   M1 Glucuronide + H2O → D-glucuronate + Gemfibrozil M1 (4-Ring Hydroxylated Metabolite) + H+  (cytosol)
   Genes: 1154882.3.619_56.peg

92. glucuronide-thiomethyl-acetaminophen conjugate beta-glucuronidase
   glucuronide-thiomethyl-acetaminophen conjugate + H2O → D-glucuronate + thiomethyl-conjugate-acetaminophen  (cytosol)
   Genes: 1154882.3.619_56.peg

93. Hesperetin 3 7-Diglucuronide beta-glucuronidase
   H2O + Hesperetin 3,7-Diglucuronide → D-glucuronate + Hesperetin 7-O-Glucuronide (Aglycone Of Hesperidin)  (cytosol)
   Genes: 1154882.3.619_56.peg

94. Hesperetin 7-O-Glucuronide (Aglycone Of Hesperidin) beta-glucuronidase
   H2O + Hesperetin 7-O-Glucuronide (Aglycone Of Hesperidin) → D-glucuronate + Hesperetin  (cytosol)
   Genes: 1154882.3.619_56.peg

95. Hesperetin 3 7-Diglucuronide beta-glucuronidase
   H2O + Hesperetin 3,7-Diglucuronide → D-glucuronate + Hesperetin 3-O-Glucuronide (Aglycone Of Hesperidin)  (cytosol)
   Genes: 1154882.3.619_56.peg

96. Hesperetin 3-O-Glucuronide (Aglycone Of Hesperidin) beta-glucuronidase
   H2O + Hesperetin 3-O-Glucuronide (Aglycone Of Hesperidin) → D-glucuronate + Hesperetin  (cytosol)
   Genes: 1154882.3.619_56.peg

97. Hesperetin 3-O-Glucuronide 7-Sulfate beta-glucuronidase
   H2O + Hesperetin 3-O-Glucuronide 7-Sulfate → D-glucuronate + H+ + Hesperetin 7-O-Sulfate  (cytosol)
   Genes: 1154882.3.619_56.peg

98. Hesperetin 7-O-Glucuronide 3-Sulfate beta-glucuronidase
   H2O + Hesperetin 7-O-Glucuronide 3-Sulfate → D-glucuronate + H+ + Hesperetin 3-O-Sulfate  (cytosol)
   Genes: 1154882.3.619_56.peg

99. ibuprofen acyl glucuronide beta-glucuronidase
   H2O + ibuprofen acyl glucuronide → D-glucuronate + H+ + ibuprofen-S  (cytosol)
   Genes: 1154882.3.619_56.peg

100. Indomethacin Glucuronide beta-glucuronidase
   H2O + Indomethacin Glucuronide → D-glucuronate + H+ + Indomethacin  (cytosol)
   Genes: 1154882.3.619_56.peg

101. Indanyl Glucuronide M1 beta-glucuronidase
   H2O + Indanyl Glucuronide M1 → D-glucuronate + H+ + Indinavir  (cytosol)
   Genes: 1154882.3.619_56.peg

102. Isosorbide 5-Mononitrate 2-Beta-D-Glucuronide beta-glucuronidase
   H2O + Isosorbide 5-Mononitrate 2-Beta-D-Glucuronide → D-glucuronate + Isosorbide 5-Mononitrate  (cytosol)
   Genes: 1154882.3.619_56.peg

103. Ketoprofen Glucuronide beta-glucuronidase
   H2O + Ketoprofen Glucuronide → D-glucuronate + H+ + Ketoprofen (2-(3-Benzoylphenyl)Propionic Acid)  (cytosol)
   Genes: 1154882.3.619_56.peg

104. Losartan-N1-glucuronide beta-glucuronidase
   H2O + Losartan-N1-glucuronide → D-glucuronate + H+ + Losartan  (cytosol)
   Genes: 1154882.3.619_56.peg

105. Losartan-M4 (glucuronide derivative) beta-glucuronidase
   H2O + Losartan-M4 (glucuronide derivative) → D-glucuronate + H+ + Losartan-E3174/ losartan-M6  (cytosol)
   Genes: 1154882.3.619_56.peg

106. Losartan-N2-glucuronide / Losartan-M7 beta-glucuronidase
   H2O + Losartan-N2-glucuronide / Losartan-M7 → D-glucuronate + H+ + Losartan  (cytosol)
   Genes: 1154882.3.619_56.peg

107. Midazolam-glucuronide beta-glucuronidase
   H2O + Midazolam-Glucuronide → D-glucuronate + H+ + Midazolam  (cytosol)
   Genes: 1154882.3.619_56.peg

108. Midazolam Glucuronide beta-glucuronidase
   H2O + Midazolam Glucuronide → D-glucuronate + Midazolam  (cytosol)
   Genes: 1154882.3.619_56.peg

109. Misonidazole Glucuronide beta-glucuronidase
   H2O + Misonidazole Glucuronide → D-glucuronate + Misonidazole  (cytosol)
   Genes: 1154882.3.619_56.peg

110. Morphine 3-Glucuronide beta-glucuronidase
   H2O + Morphine 3-Glucuronide → D-glucuronate + H+ + Morphine  (cytosol)
   Genes: 1154882.3.619_56.peg

111. Morphine 6-Glucuronide beta-glucuronidase
   H2O + Morphine 6-Glucuronide → D-glucuronate + H+ + Morphine  (cytosol)
   Genes: 1154882.3.619_56.peg

112. Metronidazole Beta-D-Glucuronide beta-glucuronidase
   H2O + Metronidazole Beta-D-Glucuronide → D-glucuronate + Metronidazole  (cytosol)
   Genes: 1154882.3.619_56.peg

113. Nisoldipine (M5) Glucuronide beta-glucuronidase
   H2O + Nisoldipine (M5) Glucuronide → D-glucuronate + H+ + Nisoldipine (M5)  (cytosol)
   Genes: 1154882.3.619_56.peg

114. Norverapamil Glucuronide beta-glucuronidase
   H2O + H+ + Norverapamil Glucuronide → D-glucuronate + Norverapamil  (cytosol)
   Genes: 1154882.3.619_56.peg

115. Nitrazepam Microbiota nitroreduction
   3 H+ + 3 NADPH + Nitrazepam, Benzalin, Neozepam ⇌ 7-Amino Nitrozepam + 2 H2O + 3 NADP+  (cytosol)
   Genes: 1154882.3.1801.peg or 1154882.3.1802.peg

116. N-Hydroxylated Phenacetin Glucuronide beta-glucuronidase
   N-Hydroxylated Phenacetin Glucuronide + H2O → N-Hydroxylated Phenacetin + D-glucuronate  (cytosol)
   Genes: 1154882.3.619_56.peg

117. O-Desmethylepigalantamine Glucuronide beta-glucuronidase
   H2O + O-Desmethylepigalantamine Glucuronide → D-glucuronate + O-Desmethylepigalantamine  (cytosol)
   Genes: 1154882.3.619_56.peg

118. O-Desmethylgalantamine Glucuronide beta-glucuronidase
   H2O + O-Desmethylgalantamine Glucuronide → D-glucuronate + O-Desmethylgalantamine  (cytosol)
   Genes: 1154882.3.619_56.peg

119. Etravarine Monohydroxylated Glucuronide (M7) beta-glucuronidase
   H2O + Etravarine Monohydroxylated Glucuronide (M7) → D-glucuronate + H+ + Etravarine Monohydroxylated (M1, M2, M3)  (cytosol)
   Genes: 1154882.3.619_56.peg

120. Phenobarbital O-Glucuronide beta-glucuronidase
   H2O + Phenobarbital O-Glucuronide → D-glucuronate + P-Hydroxyphenobarbital  (cytosol)
   Genes: 1154882.3.619_56.peg

121. 3-(3-Hydroxyphenyl)Propionate Glucuronide beta-glucuronidase
   H2O + 3-(3-Hydroxyphenyl)Propionate Glucuronide → D-glucuronate + p-hydroxyphenylpropionic acid  (cytosol)
   Genes: 1154882.3.619_56.peg

122. Phenacetin Glucuronide beta-glucuronidase
   H2O + Phenacetin Glucuronide → N-Hydroxylated Phenacetin + D-glucuronate  (cytosol)
   Genes: 1154882.3.619_56.peg

123. Probenecid Acyl Beta-D-Glucuronide beta-glucuronidase
   H2O + Probenecid Acyl Beta-D-Glucuronide → D-glucuronate + H+ + Probenecid  (cytosol)
   Genes: 1154882.3.619_56.peg

124. Prontosil Glucuronide beta-glucuronidase
   H2O + Prontosil Glucuronide → D-glucuronate + Prontosil  (cytosol)
   Genes: 1154882.3.619_56.peg

125. Propranolol Glucuronide beta-glucuronidase
   H2O + Propranolol Glucuronide → D-glucuronate + Propranolol  (cytosol)
   Genes: 1154882.3.619_56.peg

126. Paroxetine Mii Glucuronide beta-glucuronidase
   H2O + Paroxetine Mii Glucuronide → D-glucuronate + H+ + Paroxetine Mii  (cytosol)
   Genes: 1154882.3.619_56.peg

127. Paroxetine Mi Glucuronide beta-glucuronidase
   H2O + Paroxetine Mi Glucuronide → D-glucuronate + H+ + Paroxetine Mi  (cytosol)
   Genes: 1154882.3.619_56.peg

128. pitavastatin-glucuronide beta-glucuronidase
   2 H2O + pitavastatin-glucuronide → 2 D-glucuronate + 2 H+ + pitavastatin  (cytosol)
   Genes: 1154882.3.619_56.peg

129. pravastatin glucuronide beta-glucuronidase
   H2O + pravastatin glucuronide → D-glucuronate + pravastatin  (cytosol)
   Genes: 1154882.3.619_56.peg

130. Lactam N-Glucuronide Of R406 beta-glucuronidase
   H2O + Lactam N-Glucuronide Of R406 → D-glucuronate + H+ + R406  (cytosol)
   Genes: 1154882.3.619_56.peg

131. Glucuronide R529 beta-glucuronidase
   H2O + Glucuronide R529 → D-glucuronate + H+ + R529  (cytosol)
   Genes: 1154882.3.619_56.peg

132. Regorafenib-glucuronide beta-glucuronidase
   H2O + regorafenib-N-ß-glucuronide → D-glucuronate + H+ + Regorafenib  (cytosol)
   Genes: 1154882.3.619_56.peg

133. Repaglinide Acyl-Beta-D-Glucuronide beta-glucuronidase
   H2O + Repaglinide Acyl-Beta-D-Glucuronide → D-glucuronate + H+ + Repaglinide  (cytosol)
   Genes: 1154882.3.619_56.peg

134. SKF 104557 Carbamyl Glucuronide beta-glucuronidase
   H2O + SKF 104557 Carbamyl Glucuronide → CO2 + D-glucuronate + H+ + SKF 104557 (N-Despropyl Ropinirole)  (cytosol)
   Genes: 1154882.3.619_56.peg

135. SKF 96990 Glucuronide beta-glucuronidase
   H2O + SKF 96990 Glucuronide → D-glucuronate + SKF 96990  (cytosol)
   Genes: 1154882.3.619_56.peg

136. SKF 89124 Glucuronide beta-glucuronidase
   H2O + SKF 89124 Glucuronide → D-glucuronate + Hydroxy Ropinirole  (cytosol)
   Genes: 1154882.3.619_56.peg

137. rosuvastatin-glucuronide beta-glucuronidase
   2 H2O + rosuvastatin-glucuronide → 2 D-glucuronate + 2 H+ + rosuvastatin  (cytosol)
   Genes: 1154882.3.619_56.peg

138. R-6-Hydroxywarfarin Glucuronate beta-glucuronidase
   R-6-Hydroxywarfarin Glucuronate + H2O → R-6-Hydroxywarfarin + D-glucuronate + 2 H+  (cytosol)
   Genes: 1154882.3.619_56.peg

139. R-7-Hydroxy Warfarin Glucuronate beta-glucuronidase
   R-7-Hydroxy Warfarin Glucuronate + H2O → R-7-Hydroxywarfarin + D-glucuronate + 2 H+  (cytosol)
   Genes: 1154882.3.619_56.peg

140. R-8-Hydroxywarfarin Glucuronate beta-glucuronidase
   R-8-Hydroxywarfarin Glucuronate + H2O → R-8-Hydroxywarfarin + D-glucuronate + 2 H+  (cytosol)
   Genes: 1154882.3.619_56.peg

141. SCH 488128 beta-glucuronidase
   H2O + SCH 488128 → Ezetimibe + D-glucuronate  (cytosol)
   Genes: 1154882.3.619_56.peg

142. SCH 57871 Glucuronide beta-glucuronidase
   H2O + SCH 57871 Glucuronide → D-glucuronate + SCH 57871  (cytosol)
   Genes: 1154882.3.619_56.peg

143. Nw 1689 Acyl Glucuronide beta-glucuronidase
   H2O + Nw 1689 Acyl Glucuronide → D-glucuronate + H+ + Nw 1689 (N-Dealkylated Safinamide)  (cytosol)
   Genes: 1154882.3.619_56.peg

144. Sulfathiazole Glucuronide beta-glucuronidase
   H2O + Sulfathiazole Glucuronide → D-glucuronate + Sulfathiazole  (cytosol)
   Genes: 1154882.3.619_56.peg

145. simvastatin-acyl-glucuronide beta-glucuronidase
   H2O + simvastatin-acyl-glucuronide → D-glucuronate + H+ + simvastatin dihydroxy acid form  (cytosol)
   Genes: 1154882.3.619_56.peg

146. 2-Sulfamoylacetylphenol Glucuronide beta-glucuronidase
   H2O + 2-Sulfamoylacetylphenol Glucuronide → D-glucuronate + H+ + 2-Sulfamoylacetylphenol  (cytosol)
   Genes: 1154882.3.619_56.peg

147. SN38 glucuronide beta-glucuronidase
   H2O + SN38 glucuronide → D-glucuronate + H+ + SN-38  (cytosol)
   Genes: 1154882.3.619_56.peg

148. Sulfinpyrazone Glucuronide beta-glucuronidase
   H2O + Sulfinpyrazone Glucuronide → D-glucuronate + Sulfinpyrazone  (cytosol)
   Genes: 1154882.3.619_56.peg

149. Sulfinpyrazone Sulfone Glucuronide beta-glucuronidase
   H2O + Sulfinpyrazone Sulfone Glucuronide → D-glucuronate + Sulfinpyrazone Sulfone  (cytosol)
   Genes: 1154882.3.619_56.peg

150. Sitagliptin M3 (Ether Glucuronide Conjugate Of A Hydroxylated Derivative) beta-glucuronidase
   H2O + Sitagliptin M3 (Ether Glucuronide Conjugate Of A Hydroxylated Derivative) → D-glucuronate + Sitagliptin  (cytosol)
   Genes: 1154882.3.619_56.peg

151. Sitagliptin M4 (N-Carbomyl Glucuronide Conjugate) beta-glucuronidase
   H2O + H+ + Sitagliptin M4 (N-Carbomyl Glucuronide Conjugate) → CO2 + D-glucuronate + Sitagliptin  (cytosol)
   Genes: 1154882.3.619_56.peg

152. S-4-Hydroxywarfarin Glucuronate beta-glucuronidase
   S-4-Hydroxywarfarin Glucuronate + H2O → S-4-Hydroxywarfarin + D-glucuronate + 2 H+  (cytosol)
   Genes: 1154882.3.619_56.peg

153. S-6-Hydroxywarfarin Glucuronate beta-glucuronidase
   S-6-Hydroxywarfarin Glucuronate + H2O → S-6-Hydroxywarfarin + D-glucuronate + 2 H+  (cytosol)
   Genes: 1154882.3.619_56.peg

154. N-(2-Methyl-3-Chlorophenyl)-Anthranilic Acid beta-glucuronidase
   H2O + N-(2-Methyl-3-Chlorophenyl)-Anthranilic Acid → D-glucuronate + H+ + Tolfenamic Acid  (cytosol)
   Genes: 1154882.3.619_56.peg

155. Troglitazone Glucuronide beta-glucuronidase
   H2O + Troglitazone Glucuronide → D-glucuronate + Troglitazone  (cytosol)
   Genes: 1154882.3.619_56.peg

156. N-(2-Hydroxymethyl-3-Chlorophenyl)-Anthranilic Acid beta-glucuronidase
   H2O + N-(2-Hydroxymethyl-3-Chlorophenyl)-Anthranilic Acid → D-glucuronate + H+ + Tolfenamic Acid 2  (cytosol)
   Genes: 1154882.3.619_56.peg

157. N-(2-Hydroxymethyl-3-Chloro-4-Hydroxyphenyl)-Anthranilic Acid beta-glucuronidase
   H2O + N-(2-Hydroxymethyl-3-Chloro-4-Hydroxyphenyl)-Anthranilic Acid → D-glucuronate + H+ + Tolfenamic Acid 2A  (cytosol)
   Genes: 1154882.3.619_56.peg

158. N-(2-Formyl-3-Chlorophenyl) Anthranilic Acid beta-glucuronidase
   H2O + N-(2-Formyl-3-Chlorophenyl) Anthranilic Acid → D-glucuronate + H+ + Tolfenamic Acid 3  (cytosol)
   Genes: 1154882.3.619_56.peg

159. Tolfenamic Acid M4A beta-glucuronidase
   H2O + Tolfenamic Acid M4A → D-glucuronate + H+ + Tolfenamic Acid 1A  (cytosol)
   Genes: 1154882.3.619_56.peg

160. N-(2-Methyl-3- Chloro-4-Hydroxyphenyl)-Anthranilic Acid beta-glucuronidase
   H2O + N-(2-Methyl-3- Chloro-4-Hydroxyphenyl)-Anthranilic Acid → D-glucuronate + H+ + Tolfenamic Acid 1A  (cytosol)
   Genes: 1154882.3.619_56.peg

161. Tolfenamic Acid M5A beta-glucuronidase
   H2O + Tolfenamic Acid M5A → D-glucuronate + Tolfenamic Acid 1B  (cytosol)
   Genes: 1154882.3.619_56.peg

162. Tolfenamic Acid M5B beta-glucuronidase
   H2O + Tolfenamic Acid M5B → D-glucuronate + N-(2-Methyl-3-Chloro-5-Hydroxyphenyl)-Anthranilic Acid  (cytosol)
   Genes: 1154882.3.619_56.peg

163. N-(2-Methyl-3-Chloro-5-Hydroxyphenyl)-Anthranilic Acid beta-glucuronidase
   H2O + N-(2-Methyl-3-Chloro-5-Hydroxyphenyl)-Anthranilic Acid → D-glucuronate + H+ + Tolfenamic Acid 1B  (cytosol)
   Genes: 1154882.3.619_56.peg

164. N-(2-Carboxy-3-Chlorophenyl)-Anthranilic Acid beta-glucuronidase
   H2O + N-(2-Carboxy-3-Chlorophenyl)-Anthranilic Acid → D-glucuronate + H+ + Tolfenamic Acid 4  (cytosol)
   Genes: 1154882.3.619_56.peg

165. N-(2-Methyl-3-Chloro-4-Metoxyphenyl)-Anthranilic Acid beta-glucuronidase
   H2O + N-(2-Methyl-3-Chloro-4-Metoxyphenyl)-Anthranilic Acid → D-glucuronate + H+ + Tolfenamic Acid 1X  (cytosol)
   Genes: 1154882.3.619_56.peg

166. Telmisartan Glucuronide beta-glucuronidase
   H2O + Telmisartan Glucuronide → D-glucuronate + H+ + Telmisartan  (cytosol)
   Genes: 1154882.3.619_56.peg

167. Tolcapone N-Acetyl Amino Glucuronide beta-glucuronidase
   H2O + Tolcapone N-Acetyl Amino Glucuronide → D-glucuronate + Tolcapone N-Acetyl Amino Metabolite  (cytosol)
   Genes: 1154882.3.619_56.peg

168. Tolcapone Amine Glucuronide beta-glucuronidase
   H2O + Tolcapone Amine Glucuronide → D-glucuronate + Tolcapone Amine Derivative  (cytosol)
   Genes: 1154882.3.619_56.peg

169. Tolcapone 3-Beta-D-Glucuronide beta-glucuronidase
   H2O + Tolcapone 3-Beta-D-Glucuronide → D-glucuronate + Tolcapone  (cytosol)
   Genes: 1154882.3.619_56.peg

170. Tempol 1-O-Glucuronide And 4-O-Glucoside beta-glucuronidase
   H2O + Tempol 1-O-Glucuronide And 4-O-Glucoside → D-glucuronate + H+ + Tempol 4-O-Glucoside  (cytosol)
   Genes: 1154882.3.619_56.peg

171. Tempol 4-O-Glucuronide beta-glucuronidase
   H2O + Tempol 4-O-Glucuronide → D-glucuronate + H+ + Tempol Hydroxylamine  (cytosol)
   Genes: 1154882.3.619_56.peg

172. thiomethyl-sulphoxide-acetaminophen-glucuronide beta-glucuronidase
   H2O + thiomethyl-sulphoxide-acetaminophen-glucuronide → D-glucuronate + thiomethyl-sulphoxide-conjugate-acetaminophen  (cytosol)
   Genes: 1154882.3.619_56.peg

173. Eltrombopag M3 (Glucuronide Conjugate) beta-glucuronidase
   2 S-Adenosyl-L-homocysteine + Eltrombopag M3 (Glucuronide Conjugate) + 4 H+ + 2 NADH → 2 S-Adenosyl-L-methionine + D-glucuronate + 2 NAD+ + Sb-611855 (Intermediate Of M3)  (cytosol)
   Genes: 1154882.3.619_56.peg

174. glucuronide-conjugate of 3-methoxy-acetaminophen beta-glucuronidase
   S-Adenosyl-L-methionine + glucuronide-conjugate of 3-methoxy-acetaminophen + H2O → 3-methoxy-acetaminophen + S-Adenosyl-L-homocysteine + D-glucuronate + H+  (cytosol)
   Genes: 1154882.3.619_56.peg

Genes: 1154882.3.619_56.peg, 1154882.3.1801.peg, 1154882.3.1802.peg, 1154882.3.1680.peg

Subsystem: Drug metabolism